Nitrogen metabolism in an organism or community that the file does not name
Subsystem of allOutput (diCenzo-GC/S_meliloti_pSymA_swapping), a genome-scale metabolic model of an organism or community that the file does not name. It holds 5 reactions and 17 genes.
The model file names no subsystems; reactions are grouped by the subsystem or pathway that their identifiers have in BiGG, VMH, KEGG or MetaCyc, so a group may be only a fragment of its pathway.

reaction | equation | compartment | EC | gene rule | PMID
rxn00102_c0: Carbonic acid hydro-lyase | H+ + H2CO3 ⇌ H2O + CO2 | cytosol | 4.2.1.1 | (smc04083 or Annotation_Ak83.CDS.8050) or ((smc04083) or (Annotation_Ak83.CDS.8168 or Annotation_Ak83.CDS.9113)) | -
rxn00568_c0: ammonium-hydroxide:NADP+ oxidoreductase | 3 NADH + 5 H+ + Nitrite → 3 NAD + 2 H2O + NH3 | cytosol | 1.6.6.-, 1.7.1.15, 1.7.1.4 | Annotation_Ak83.CDS.10085 and Annotation_Ak83.CDS.10086 and Annotation_Ak83.CDS.10087 | -
rxn00569_c0: ammonium-hydroxide:NAD(P)+ oxidoreductase | 3 NADPH + 5 H+ + Nitrite → 3 NADP + 2 H2O + NH3 | cytosol | 1.7.1.4 | Annotation_Ak83.CDS.10086 or Annotation_Ak83.CDS.10087 | -
rxn05064_c0: carbamate hydro-lyase | 2 H+ + Carbamate ⇌ CO2 + NH3 | cytosol | 3.5.1.110, 4.2.1.104 | none (spontaneous) | -
rxn06874_c0: nitrogenase | 16 H2O + 16 ATP + 8 Reducedferredoxin + N2 → 6 H+ + 16 Phosphate + 16 ADP + 8 Oxidizedferredoxin + H2 + 2 cpdFixed | cytosol | 1.18.6.1 | (Annotation_Ak83.CDS.8926 and Annotation_Ak83.CDS.8925 and Annotation_Ak83.CDS.8924 and Annotation_Ak83.CDS.8928 and Annotation_Ak83.CDS.8929 and Annotation_Ak83.CDS.8457 and Annotation_Ak83.CDS.8456 and Annotation_Ak83.CDS.8933 and Annotation_Ak83.CDS.8893) or (((Annotation_Ak83.CDS.9000))) | -

Genes: smc04083, Annotation_Ak83.CDS.8050, Annotation_Ak83.CDS.8168, Annotation_Ak83.CDS.9113, Annotation_Ak83.CDS.10085, Annotation_Ak83.CDS.10086, Annotation_Ak83.CDS.10087, Annotation_Ak83.CDS.8926, Annotation_Ak83.CDS.8925, Annotation_Ak83.CDS.8924, Annotation_Ak83.CDS.8928, Annotation_Ak83.CDS.8929, Annotation_Ak83.CDS.8457, Annotation_Ak83.CDS.8456, Annotation_Ak83.CDS.8933, Annotation_Ak83.CDS.8893, Annotation_Ak83.CDS.9000